Organism: Bos taurus
Category: Metabolic

Description
A triglyceride (TG, triacylglycerol, TAG, or triacylglyceride) is an ester derived from glycerol and three fatty acids. Triglycerides are the main constituents of body fat in humans and other animals, as well as vegetable fat. They are also present in the blood to enable the bidirectional transference of adipose fat and blood glucose from the liver, and are a major component of human skin oils (Wikipedia). De novo biosynthesis of triglycerides is also known as the phosphatidic acid pathway, and it is mainly associated with the liver and adipose tissue. All membrane-localized enzymes are coloured dark green in the image. First, dihydroxyacetone phosphate (or glycerone phosphate) from glycolysis is used by the cytosolic enzyme glycerol-3-phosphate dehydrogenase [NAD(+)] to synthesize sn-glycerol 3-phosphate. Second, the mitochondrial outer membrane enzyme glycerol-3-phosphate acyltransferase esterifies an acyl-group to the sn-1 position of sn-glycerol 3-phosphate to form 1-acyl-sn-glycerol 3-phosphate (lysophosphatidic acid or LPA). The next three steps are localized to the endoplasmic reticulum membrane. The enzyme 1-acyl-sn-glycerol-3-phosphate acyltransferase converts LPA into phosphatidic acid (1,2-diacyl-sn-glycerol 3-phosphate) by esterifying an acyl-group to the sn-2 position of the glycerol backbone. Next, magnesium-dependent phosphatidate phosphatase catalyzes the conversion of phosphatidic acid into diacylglycerol. Last, the enzyme diacylglycerol O-acyltransferase synthesizes triacylglycerol from diacylglycerol and a fatty acyl-CoA.

Reactions and transport
1. NADH + Dihydroxyacetone phosphate + Hydrogen Ion => NAD + Glycerol 3-phosphate; catalyst: Glycerol-3-phosphate dehydrogenase [NAD(+)], cytoplasmic (GPD1)
2. Eicosanoyl-CoA + Glycerol 3-phosphate => Coenzyme A + LPA(20:0/0:0); catalyst: Dihydroxyacetone phosphate acyltransferase (GNPAT)
3. Transport: LPA(20:0/0:0) [Mitochondrial Outer Membrane] => LPA(20:0/0:0) [Endoplasmic Reticulum Membrane]
4. LPA(20:0/0:0) + Meadoyl-CoA => Coenzyme A + PA(20:0/20:3(5Z,8Z,11Z)); catalyst: 1-acyl-sn-glycerol-3-phosphate acyltransferase alpha (AGPAT1)
5. PA(20:0/20:3(5Z,8Z,11Z)) + Water => DG(20:0/20:3(5Z,8Z,11Z)/0:0) + Phosphate; catalyst: Lipin 1 (LPIN1)
6. DG(20:0/20:3(5Z,8Z,11Z)/0:0) + Erucoyl-CoA => Coenzyme A + TG(20:0/20:3(5Z,8Z,11Z)/22:1(13Z)); catalyst: Diacylglycerol O-acyltransferase 1 (DGAT1)

Linked pathways
Glycolysis via Dihydroxyacetone phosphate

Proteins
Glycerol-3-phosphate dehydrogenase [NAD(+)], cytoplasmic (GPD1, Q5EA88); Dihydroxyacetone phosphate acyltransferase (GNPAT, A4IF87); Lipin 1 (LPIN1, E1BPE8); Diacylglycerol O-acyltransferase 1 (DGAT1, Q8MK44); 1-acyl-sn-glycerol-3-phosphate acyltransferase alpha (AGPAT1, Q95JH2)

Metabolites
Coenzyme A; DG(20:0/20:3(5Z,8Z,11Z)/0:0); Dihydroxyacetone phosphate; Eicosanoyl-CoA; Erucoyl-CoA; Glycerol 3-phosphate; Hydrogen Ion; LPA(20:0/0:0); Meadoyl-CoA; NAD; NADH; PA(20:0/20:3(5Z,8Z,11Z)); Phosphate; TG(20:0/20:3(5Z,8Z,11Z)/22:1(13Z)); Water

Pathway: De Novo Triacylglycerol Biosynthesis TG(20:0/20:3(5Z,8Z,11Z)/22:1(13Z)) (SMP0076236, PW077252)